# Metabolic pathways - Elusimicrobium minutum (part 1 of 4)
KEGG pathway emi01100
Organism: Elusimicrobium minutum (Prokaryotes > Bacteria > Elusimicrobiota > Elusimicrobium)
Genes are placed on KEGG's reference pathway by orthology. The organism may not use every step.
Class: Pathway map

## Histidine biosynthesis, PRPP => histidine (module M00026, complete in this genome)
Step 1: 5-Phospho-alpha-D-ribose 1-diphosphate <=> 1-(5-Phospho-D-ribosyl)-ATP. 1-(5-Phospho-D-ribosyl)-ATP + Diphosphate <=> ATP + 5-Phospho-alpha-D-ribose 1-diphosphate (R01071, EC 2.4.2.17). Catalysed by ATP phosphoribosyltransferase: Emin_0714.
Step 2: 1-(5-Phospho-D-ribosyl)-ATP <=> Phosphoribosyl-AMP. 1-(5-Phospho-D-ribosyl)-ATP + H2O <=> Phosphoribosyl-AMP + Diphosphate (R04035, EC 3.6.1.31). Catalysed by phosphoribosyl-AMP cyclohydrolase / phosphoribosyl-ATP pyrophosphohydrolase: Emin_0718.
Step 3: Phosphoribosyl-AMP <=> 5-(5-Phospho-D-ribosylaminoformimino)-1-(5-phosphoribosyl)-imidazole-4-carboxamide. Phosphoribosyl-AMP + H2O <=> 5-(5-Phospho-D-ribosylaminoformimino)-1-(5-phosphoribosyl)-imidazole-4-carboxamide (R04037, EC 3.5.4.19). Catalysed by phosphoribosyl-AMP cyclohydrolase / phosphoribosyl-ATP pyrophosphohydrolase: Emin_0718.
Step 4: 5-(5-Phospho-D-ribosylaminoformimino)-1-(5-phosphoribosyl)-imidazole-4-carboxamide <=> N-(5'-Phospho-D-1'-ribulosylformimino)-5-amino-1-(5''-phospho-D-ribosyl)-4-imidazolecarboxamide (R04640, EC 5.3.1.16). Catalysed by phosphoribosylformimino-5-aminoimidazole carboxamide ribotide isomerase: Emin_0717.
Step 5: N-(5'-Phospho-D-1'-ribulosylformimino)-5-amino-1-(5''-phospho-D-ribosyl)-4-imidazolecarboxamide <=> D-erythro-1-(Imidazol-4-yl)glycerol 3-phosphate. N-(5'-Phospho-D-1'-ribulosylformimino)-5-amino-1-(5''-phospho-D-ribosyl)-4-imidazolecarboxamide + L-Glutamine <=> D-erythro-1-(Imidazol-4-yl)glycerol 3-phosphate + 1-(5'-Phosphoribosyl)-5-amino-4-imidazolecarboxamide + L-Glutamate (R04558, EC 4.3.2.10). Catalysed by imidazole glycerol-phosphate synthase subunit HisF: Emin_1496; imidazole glycerol-phosphate synthase subunit HisH: Emin_1497.
Step 6: D-erythro-1-(Imidazol-4-yl)glycerol 3-phosphate <=> 3-(Imidazol-4-yl)-2-oxopropyl phosphate. D-erythro-1-(Imidazol-4-yl)glycerol 3-phosphate <=> 3-(Imidazol-4-yl)-2-oxopropyl phosphate + H2O (R03457, EC 4.2.1.19). Catalysed by imidazoleglycerol-phosphate dehydratase / histidinol-phosphatase: Emin_0716.
Step 7: 3-(Imidazol-4-yl)-2-oxopropyl phosphate <=> L-Histidinol phosphate. L-Histidinol phosphate + 2-Oxoglutarate <=> 3-(Imidazol-4-yl)-2-oxopropyl phosphate + L-Glutamate (R03243, EC 2.6.1.9). Catalysed by histidinol-phosphate aminotransferase: Emin_0712.
Step 8: L-Histidinol phosphate <=> L-Histidinol. L-Histidinol phosphate + H2O <=> L-Histidinol + Orthophosphate (R03013, EC 3.1.3.15). Catalysed by imidazoleglycerol-phosphate dehydratase / histidinol-phosphatase: Emin_0716.
Step 9: L-Histidinol <=> L-Histidinal. L-Histidinol + NAD+ <=> L-Histidinal + NADH + H+ (R03012, EC 1.1.1.23). Catalysed by histidinol dehydrogenase: Emin_0715.
Step 10: L-Histidinal <=> L-Histidine. L-Histidinal + H2O + NAD+ <=> L-Histidine + NADH + H+ (R01163, EC 1.1.1.23). Catalysed by histidinol dehydrogenase: Emin_0715.

## Glycolysis (Embden-Meyerhof pathway), glucose => pyruvate (module M00001, complete in this genome)
Step 1: alpha-D-Glucose <=> alpha-D-Glucose 6-phosphate. ATP + alpha-D-Glucose <=> ADP + alpha-D-Glucose 6-phosphate (R01786, EC 2.7.1.2). Catalysed by glucokinase: Emin_0160.
Step 2: alpha-D-Glucose 6-phosphate <=> D-Fructose 6-phosphate (R13199, EC 5.3.1.9). Catalysed by glucose-6-phosphate isomerase: Emin_1116.
Step 3: D-Fructose 6-phosphate <=> D-Fructose 1,6-bisphosphate. ATP + D-Fructose 6-phosphate <=> ADP + D-Fructose 1,6-bisphosphate (R00756, EC 2.7.1.11). Catalysed by ATP-dependent phosphofructokinase / diphosphate-dependent phosphofructokinase: Emin_0410.
Step 4: D-Fructose 1,6-bisphosphate <=> Glycerone phosphate + D-Glyceraldehyde 3-phosphate (R01068, EC 4.1.2.13). Catalysed by fructose-bisphosphate aldolase, class II: Emin_0353.
Step 5: Glycerone phosphate <=> D-Glyceraldehyde 3-phosphate. D-Glyceraldehyde 3-phosphate <=> Glycerone phosphate (R01015, EC 5.3.1.1). Catalysed by triosephosphate isomerase (TIM): Emin_0151.
Step 6: D-Glyceraldehyde 3-phosphate <=> 3-Phospho-D-glyceroyl phosphate. D-Glyceraldehyde 3-phosphate + Orthophosphate + NAD+ <=> 3-Phospho-D-glyceroyl phosphate + NADH + H+ (R01061, EC 1.2.1.12). Catalysed by glyceraldehyde 3-phosphate dehydrogenase (phosphorylating): Emin_0618.
Step 7: 3-Phospho-D-glyceroyl phosphate <=> 3-Phospho-D-glycerate. ATP + 3-Phospho-D-glycerate <=> ADP + 3-Phospho-D-glyceroyl phosphate (R01512, EC 2.7.2.3). Catalysed by phosphoglycerate kinase: Emin_0616.
Step 8: 3-Phospho-D-glycerate <=> 2-Phospho-D-glycerate. 2-Phospho-D-glycerate <=> 3-Phospho-D-glycerate (R01518, EC 5.4.2.11, 5.4.2.12). Catalysed by 2,3-bisphosphoglycerate-dependent phosphoglycerate mutase: Emin_0287; 2,3-bisphosphoglycerate-independent phosphoglycerate mutase: Emin_1340.
Step 9: 2-Phospho-D-glycerate <=> Phosphoenolpyruvate. 2-Phospho-D-glycerate <=> Phosphoenolpyruvate + H2O (R00658, EC 4.2.1.11). Catalysed by enolase 1/2/3: Emin_0370.
Step 10: Phosphoenolpyruvate <=> Pyruvate. ATP + Pyruvate <=> ADP + Phosphoenolpyruvate (R00200, EC 2.7.1.40). Catalysed by pyruvate kinase: Emin_0558.

## Lysine biosynthesis, DAP aminotransferase pathway, aspartate => lysine (module M00527, complete in this genome)
Step 1: L-Aspartate <=> 4-Phospho-L-aspartate. ATP + L-Aspartate <=> ADP + 4-Phospho-L-aspartate (R00480, EC 2.7.2.4). Catalysed by aspartate kinase: Emin_0034.
Step 2: 4-Phospho-L-aspartate <=> L-Aspartate 4-semialdehyde. L-Aspartate 4-semialdehyde + Orthophosphate + NADP+ <=> 4-Phospho-L-aspartate + NADPH + H+ (R02291, EC 1.2.1.11). Catalysed by aspartate-semialdehyde dehydrogenase: Emin_0035.
Step 3: L-Aspartate 4-semialdehyde <=> (2S,4S)-4-Hydroxy-2,3,4,5-tetrahydrodipicolinate. L-Aspartate 4-semialdehyde + Pyruvate <=> (2S,4S)-4-Hydroxy-2,3,4,5-tetrahydrodipicolinate + H2O (R10147, EC 4.3.3.7). Catalysed by 4-hydroxy-tetrahydrodipicolinate synthase: Emin_0033.
Step 4: (2S,4S)-4-Hydroxy-2,3,4,5-tetrahydrodipicolinate <=> 2,3,4,5-Tetrahydrodipicolinate. 2,3,4,5-Tetrahydrodipicolinate + NAD+ + H2O <=> (2S,4S)-4-Hydroxy-2,3,4,5-tetrahydrodipicolinate + NADH + H+ (R04198, EC 1.17.1.8). Catalysed by 4-hydroxy-tetrahydrodipicolinate reductase: Emin_0036. Alternatively: 2,3,4,5-Tetrahydrodipicolinate + NADP+ + H2O <=> (2S,4S)-4-Hydroxy-2,3,4,5-tetrahydrodipicolinate + NADPH + H+ (R04199, EC 1.17.1.8). Catalysed by 4-hydroxy-tetrahydrodipicolinate reductase: Emin_0036.
Step 5: 2,3,4,5-Tetrahydrodipicolinate <=> LL-2,6-Diaminoheptanedioate. LL-2,6-Diaminoheptanedioate + 2-Oxoglutarate <=> 2,3,4,5-Tetrahydrodipicolinate + L-Glutamate + H2O (R07613, EC 2.6.1.83). Catalysed by LL-diaminopimelate aminotransferase: Emin_1014.
Step 6: LL-2,6-Diaminoheptanedioate <=> meso-2,6-Diaminoheptanedioate (R02735, EC 5.1.1.7). Catalysed by diaminopimelate epimerase: Emin_1015.
Step 7: meso-2,6-Diaminoheptanedioate <=> L-Lysine. meso-2,6-Diaminoheptanedioate <=> L-Lysine + CO2 (R00451, EC 4.1.1.20). Catalysed by diaminopimelate decarboxylase: Emin_0693.

## PreQ1 biosynthesis, GTP => 7-Aminomethyl-7-deazaguanine (module M00988, complete in this genome)
Step 1: GTP <=> Formamidopyrimidine nucleoside triphosphate. GTP + H2O <=> Formamidopyrimidine nucleoside triphosphate (R00428, EC 3.5.4.16). Catalysed by GTP cyclohydrolase IA: Emin_0634.
Step 2: Formamidopyrimidine nucleoside triphosphate <=> 2,5-Diaminopyrimidine nucleoside triphosphate. Formamidopyrimidine nucleoside triphosphate + H2O <=> 2,5-Diaminopyrimidine nucleoside triphosphate + Formate (R05046, EC 3.5.4.16). Catalysed by GTP cyclohydrolase IA: Emin_0634.
Step 3: 2,5-Diaminopyrimidine nucleoside triphosphate <=> 2,5-Diamino-6-(5'-triphosphoryl-3',4'-trihydroxy-2'-oxopentyl)-amino-4-oxopyrimidine (R05048, EC 3.5.4.16). Catalysed by GTP cyclohydrolase IA: Emin_0634.
Step 4: 2,5-Diamino-6-(5'-triphosphoryl-3',4'-trihydroxy-2'-oxopentyl)-amino-4-oxopyrimidine <=> 7,8-Dihydroneopterin 3'-triphosphate. 7,8-Dihydroneopterin 3'-triphosphate + H2O <=> 2,5-Diamino-6-(5'-triphosphoryl-3',4'-trihydroxy-2'-oxopentyl)-amino-4-oxopyrimidine (R04639, EC 3.5.4.16). Catalysed by GTP cyclohydrolase IA: Emin_0634.
Step 5: 7,8-Dihydroneopterin 3'-triphosphate <=> 6-Carboxy-5,6,7,8-tetrahydropterin. 7,8-Dihydroneopterin 3'-triphosphate + H2O <=> 6-Carboxy-5,6,7,8-tetrahydropterin + Acetaldehyde + Triphosphate (R09959, EC 4.1.2.50). Catalysed by 6-pyruvoyltetrahydropterin/6-carboxytetrahydropterin synthase: Emin_0636, Emin_0761.
Step 6: 6-Carboxy-5,6,7,8-tetrahydropterin <=> 7-Carboxy-7-carbaguanine. 6-Carboxy-5,6,7,8-tetrahydropterin <=> 7-Carboxy-7-carbaguanine + Ammonia (R10002, EC 4.3.99.3). Catalysed by 7-carboxy-7-deazaguanine synthase: Emin_0635.
Step 7: 7-Carboxy-7-carbaguanine <=> 7-Cyano-7-carbaguanine. 2 ATP + Ammonia + 7-Carboxy-7-carbaguanine <=> 2 AMP + 2 Diphosphate + 7-Cyano-7-carbaguanine (R09978, EC 6.3.4.20). Catalysed by 7-cyano-7-deazaguanine synthase: Emin_1170.
Step 8: 7-Cyano-7-carbaguanine <=> 7-Aminomethyl-7-carbaguanine. 7-Aminomethyl-7-carbaguanine + 2 NADP+ <=> 7-Cyano-7-carbaguanine + 2 NADPH + 2 H+ (R07605, EC 1.7.1.13). Catalysed by 7-cyano-7-deazaguanine reductase: Emin_1140.

## UDP-MurNAc biosynthesis, Fru-6P => UDP-MurNAc (module M00995, complete in this genome)
Step 1: D-Fructose 6-phosphate <=> D-Glucosamine 6-phosphate. L-Glutamine + D-Fructose 6-phosphate <=> L-Glutamate + D-Glucosamine 6-phosphate (R00768, EC 2.6.1.16). Catalysed by glutamine---fructose-6-phosphate transaminase (isomerizing): Emin_1319.
Step 2: D-Glucosamine 6-phosphate <=> alpha-D-Glucosamine 1-phosphate. alpha-D-Glucosamine 1-phosphate <=> D-Glucosamine 6-phosphate (R02060, EC 5.4.2.10). Catalysed by phosphoglucosamine mutase: Emin_1321.
Step 3: alpha-D-Glucosamine 1-phosphate <=> N-Acetyl-alpha-D-glucosamine 1-phosphate. Acetyl-CoA + alpha-D-Glucosamine 1-phosphate <=> CoA + N-Acetyl-alpha-D-glucosamine 1-phosphate (R05332, EC 2.3.1.157). Catalysed by bifunctional UDP-N-acetylglucosamine pyrophosphorylase / glucosamine-1-phosphate N-acetyltransferase: Emin_1293.
Step 4: N-Acetyl-alpha-D-glucosamine 1-phosphate <=> UDP-N-acetyl-alpha-D-glucosamine. UTP + N-Acetyl-alpha-D-glucosamine 1-phosphate <=> Diphosphate + UDP-N-acetyl-alpha-D-glucosamine (R00416, EC 2.7.7.23). Catalysed by bifunctional UDP-N-acetylglucosamine pyrophosphorylase / glucosamine-1-phosphate N-acetyltransferase: Emin_1293.
Step 5: UDP-N-acetyl-alpha-D-glucosamine <=> UDP-N-acetyl-3-(1-carboxyvinyl)-D-glucosamine. Phosphoenolpyruvate + UDP-N-acetyl-alpha-D-glucosamine <=> UDP-N-acetyl-3-(1-carboxyvinyl)-D-glucosamine + Orthophosphate (R00660, EC 2.5.1.7). Catalysed by UDP-N-acetylglucosamine 1-carboxyvinyltransferase: Emin_1093.
Step 6: UDP-N-acetyl-3-(1-carboxyvinyl)-D-glucosamine <=> UDP-N-acetylmuramate. UDP-N-acetylmuramate + NAD+ <=> UDP-N-acetyl-3-(1-carboxyvinyl)-D-glucosamine + NADH + H+ (R03191, EC 1.3.1.98). Catalysed by UDP-N-acetylmuramate dehydrogenase: Emin_1271. Alternatively: UDP-N-acetylmuramate + NADP+ <=> UDP-N-acetyl-3-(1-carboxyvinyl)-D-glucosamine + NADPH + H+ (R03192, EC 1.3.1.98). Catalysed by UDP-N-acetylmuramate dehydrogenase: Emin_1271.

## Threonine biosynthesis, aspartate => homoserine => threonine (module M00018, complete in this genome)
Step 1: L-Aspartate <=> 4-Phospho-L-aspartate. Reaction R00480 (Emin_0034), as in step 1 of module M00527.
Step 2: 4-Phospho-L-aspartate <=> L-Aspartate 4-semialdehyde. Reaction R02291 (Emin_0035), as in step 2 of module M00527.
Step 3: L-Aspartate 4-semialdehyde <=> L-Homoserine. L-Homoserine + NAD+ <=> L-Aspartate 4-semialdehyde + NADH + H+ (R01773, EC 1.1.1.3). Catalysed by homoserine dehydrogenase: Emin_0284, Emin_0860. Alternatively: L-Homoserine + NADP+ <=> L-Aspartate 4-semialdehyde + NADPH + H+ (R01775, EC 1.1.1.3). Catalysed by homoserine dehydrogenase: Emin_0284, Emin_0860.
Step 4: L-Homoserine <=> O-Phospho-L-homoserine. ATP + L-Homoserine <=> ADP + O-Phospho-L-homoserine (R01771, EC 2.7.1.39). Catalysed by homoserine kinase type II: Emin_0858.
Step 5: O-Phospho-L-homoserine <=> L-Threonine. O-Phospho-L-homoserine + H2O <=> L-Threonine + Orthophosphate (R01466, EC 4.2.3.1). Catalysed by threonine synthase: Emin_0859, Emin_1229.

## Guanine ribonucleotide biosynthesis, IMP => GDP,GTP (module M00050, complete in this genome)
Step 1: IMP <=> Xanthosine 5'-phosphate. IMP + NAD+ + H2O <=> Xanthosine 5'-phosphate + NADH + H+ (R01130, EC 1.1.1.205). Catalysed by IMP dehydrogenase: Emin_0288.
Step 2: Xanthosine 5'-phosphate <=> GMP. ATP + Xanthosine 5'-phosphate + Ammonia <=> AMP + Diphosphate + GMP (R01230, EC 6.3.5.2). Catalysed by GMP synthase (glutamine-hydrolysing): Emin_0769. Alternatively: ATP + Xanthosine 5'-phosphate + L-Glutamine + H2O <=> AMP + Diphosphate + GMP + L-Glutamate (R01231, EC 6.3.5.2). Catalysed by GMP synthase (glutamine-hydrolysing): Emin_0769.
Step 3: GMP <=> GDP. ATP + GMP <=> ADP + GDP (R00332, EC 2.7.4.8). Catalysed by guanylate kinase: Emin_0837.
Step 4: GDP <=> GTP. ATP + GDP <=> ADP + GTP (R00330, EC 2.7.4.6). Catalysed by nucleoside-diphosphate kinase: Emin_1527.

## Pyrimidine ribonucleotide biosynthesis, UMP => UDP/UTP,CDP/CTP (module M00052, complete in this genome)
Step 1: UMP <=> UDP. ATP + UMP <=> ADP + UDP (R00158, EC 2.7.4.22). Catalysed by uridylate kinase: Emin_0707.
Step 2: UDP <=> UTP. ATP + UDP <=> ADP + UTP (R00156, EC 2.7.4.6). Catalysed by nucleoside-diphosphate kinase: Emin_1527.
Step 3: UTP <=> CTP. ATP + UTP + Ammonia <=> ADP + Orthophosphate + CTP (R00571, EC 6.3.4.2). Catalysed by CTP synthase: Emin_0904. Alternatively: ATP + UTP + L-Glutamine + H2O <=> ADP + Orthophosphate + CTP + L-Glutamate (R00573, EC 6.3.4.2). Catalysed by CTP synthase: Emin_0904.
Step 4: CTP <=> CDP. ATP + CDP <=> ADP + CTP (R00570, EC 2.7.4.6). Catalysed by nucleoside-diphosphate kinase: Emin_1527.

## ADP-LDmanHep biosynthesis, sedoheptulose-7P => ADP-LDmanHep (module M00064, complete in this genome)
Step 1: Sedoheptulose 7-phosphate <=> D-glycero-beta-D-manno-Heptose 7-phosphate (R05645, EC 5.3.1.28). Catalysed by D-sedoheptulose 7-phosphate isomerase: Emin_1118.
Step 2: D-glycero-beta-D-manno-Heptose 7-phosphate <=> D-glycero-beta-D-manno-Heptose 1,7-bisphosphate. ATP + D-glycero-beta-D-manno-Heptose 7-phosphate <=> ADP + D-glycero-beta-D-manno-Heptose 1,7-bisphosphate (R05646, EC 2.7.1.167). Catalysed by D-glycero-beta-D-manno-heptose-7-phosphate kinase: Emin_0902.
Step 3: D-glycero-beta-D-manno-Heptose 1,7-bisphosphate <=> D-glycero-beta-D-manno-Heptose 1-phosphate. D-glycero-beta-D-manno-Heptose 1,7-bisphosphate + H2O <=> D-glycero-beta-D-manno-Heptose 1-phosphate + Orthophosphate (R05647, EC 3.1.3.82). Catalysed by D-glycero-D-manno-heptose 1,7-bisphosphate phosphatase: Emin_0900.
Step 4: D-glycero-beta-D-manno-Heptose 1-phosphate <=> ADP-D-glycero-beta-D-manno-heptose. ATP + D-glycero-beta-D-manno-Heptose 1-phosphate <=> Diphosphate + ADP-D-glycero-beta-D-manno-heptose (R05644, EC 2.7.7.70). Catalysed by D-glycero-beta-D-manno-heptose 1-phosphate adenylyltransferase: Emin_1184.
Step 5: ADP-D-glycero-beta-D-manno-heptose <=> ADP-L-glycero-beta-D-manno-heptose (R05176, EC 5.1.3.20). Catalysed by ADP-L-glycero-D-manno-heptose 6-epimerase: Emin_1520.

## Adenine ribonucleotide biosynthesis, IMP => ADP,ATP (module M00049, complete in this genome)
Step 1: IMP <=> N6-(1,2-Dicarboxyethyl)-AMP. GTP + IMP + L-Aspartate <=> GDP + Orthophosphate + N6-(1,2-Dicarboxyethyl)-AMP (R01135, EC 6.3.4.4). Catalysed by adenylosuccinate synthase: Emin_1359.
Step 2: N6-(1,2-Dicarboxyethyl)-AMP <=> AMP. N6-(1,2-Dicarboxyethyl)-AMP <=> Fumarate + AMP (R01083, EC 4.3.2.2). Catalysed by adenylosuccinate lyase: Emin_1360.
Step 3: AMP <=> ADP. ATP + AMP <=> 2 ADP (R00127, EC 2.7.4.3). Catalysed by adenylate kinase: Emin_1398.
Step 4: ADP <=> ATP. ATP + NDP <=> ADP + Nucleoside triphosphate (R00331, EC 2.7.4.6). Catalysed by nucleoside-diphosphate kinase: Emin_1527.

## CMP-KDO biosynthesis, ribulose-5P => CMP-KDO (module M00063, complete in this genome)
Step 1: D-Ribulose 5-phosphate <=> D-Arabinose 5-phosphate. D-Arabinose 5-phosphate <=> D-Ribulose 5-phosphate (R01530, EC 5.3.1.13). Catalysed by arabinose-5-phosphate isomerase: Emin_0591.
Step 2: D-Arabinose 5-phosphate <=> 3-Deoxy-D-manno-octulosonate 8-phosphate. 3-Deoxy-D-manno-octulosonate 8-phosphate + Orthophosphate <=> Phosphoenolpyruvate + D-Arabinose 5-phosphate + H2O (R03254, EC 2.5.1.55). Catalysed by 2-dehydro-3-deoxyphosphooctonate aldolase (KDO 8-P synthase): Emin_0593.
Step 3: 3-Deoxy-D-manno-octulosonate 8-phosphate <=> 3-Deoxy-D-manno-octulosonate. 3-Deoxy-D-manno-octulosonate 8-phosphate + H2O <=> 3-Deoxy-D-manno-octulosonate + Orthophosphate (R03350, EC 3.1.3.45). Catalysed by 3-deoxy-D-manno-octulosonate 8-phosphate phosphatase (KDO 8-P phosphatase): Emin_1462, Emin_1500.
Step 4: 3-Deoxy-D-manno-octulosonate <=> CMP-3-deoxy-D-manno-octulosonate. CTP + 3-Deoxy-D-manno-octulosonate <=> Diphosphate + CMP-3-deoxy-D-manno-octulosonate (R03351, EC 2.7.7.38). Catalysed by 3-deoxy-manno-octulosonate cytidylyltransferase (CMP-KDO synthetase): Emin_0903.

## C1-unit interconversion, prokaryotes (module M00140, complete in this genome)
Step 1: Tetrahydrofolate <=> 5,10-Methylenetetrahydrofolate. 5,10-Methylenetetrahydrofolate + Glycine + H2O <=> Tetrahydrofolate + L-Serine (R00945, EC 2.1.2.1). Catalysed by glycine hydroxymethyltransferase: Emin_1463.
Step 2: 5,10-Methylenetetrahydrofolate <=> 5,10-Methenyltetrahydrofolate. 5,10-Methylenetetrahydrofolate + NADP+ <=> 5,10-Methenyltetrahydrofolate + NADPH (R01220, EC 1.5.1.5). Catalysed by methylenetetrahydrofolate dehydrogenase (NADP+) / methenyltetrahydrofolate cyclohydrolase: Emin_0264.
Step 3: 5,10-Methenyltetrahydrofolate <=> 10-Formyltetrahydrofolate. 5,10-Methenyltetrahydrofolate + H2O <=> 10-Formyltetrahydrofolate + H+ (R01655, EC 3.5.4.9). Catalysed by methylenetetrahydrofolate dehydrogenase (NADP+) / methenyltetrahydrofolate cyclohydrolase: Emin_0264.
Step 4: 10-Formyltetrahydrofolate <=> Tetrahydrofolate. Tetrahydrofolate + Formate + ATP <=> ADP + Orthophosphate + 10-Formyltetrahydrofolate (R00943, EC 6.3.4.3). Catalysed by formate--tetrahydrofolate ligase: Emin_1052.

## Glycine cleavage system (module M00621, complete in this genome)
Step 1: Glycine + Lipoylprotein <=> [Protein]-S8-aminomethyldihydrolipoyllysine + CO2 (R03425, EC 1.4.4.2). Catalysed by glycine cleavage system P protein (glycine dehydrogenase) subunit 1: Emin_1352; glycine cleavage system P protein (glycine dehydrogenase) subunit 2: Emin_1351.
Step 2: [Protein]-S8-aminomethyldihydrolipoyllysine + Tetrahydrofolate <=> Dihydrolipoylprotein + 5,10-Methylenetetrahydrofolate + Ammonia (R04125, EC 2.1.2.10). Catalysed by glycine cleavage system T protein (aminomethyltransferase): Emin_1354.
Step 3: Dihydrolipoylprotein <=> Lipoylprotein. Dihydrolipoylprotein + NAD+ <=> Lipoylprotein + NADH + H+ (R03815, EC 1.8.1.4). Catalysed by dihydrolipoyl dehydrogenase: Emin_1363.
Step 4: From the substrate of step 2: Glycine + Tetrahydrofolate <=> Ammonia + 5,10-Methylenetetrahydrofolate. Glycine + Tetrahydrofolate + NAD+ <=> 5,10-Methylenetetrahydrofolate + Ammonia + CO2 + NADH + H+ (R01221, EC 1.4.1.27). Catalysed by glycine cleavage system P protein (glycine dehydrogenase) subunit 1: Emin_1352; glycine cleavage system P protein (glycine dehydrogenase) subunit 2: Emin_1351; dihydrolipoyl dehydrogenase: Emin_1363; glycine cleavage system T protein (aminomethyltransferase): Emin_1354; glycine cleavage system H protein: Emin_1353.

## Pyruvate oxidation, pyruvate => acetyl-CoA (module M00307, complete in this genome)
Step 1: Pyruvate + Thiamin diphosphate => 2-(alpha-Hydroxyethyl)thiamine diphosphate. Reaction R00014. No gene is listed for this step.
Step 2: 2-(alpha-Hydroxyethyl)thiamine diphosphate + Enzyme N6-(lipoyl)lysine => [Dihydrolipoyllysine-residue acetyltransferase] S-acetyldihydrolipoyllysine + Thiamin diphosphate. Reaction R03270. No gene is listed for this step.
Step 3: [Dihydrolipoyllysine-residue acetyltransferase] S-acetyldihydrolipoyllysine => Acetyl-CoA + Enzyme N6-(dihydrolipoyl)lysine. Reaction R02569. No gene is listed for this step.
  Alternative to steps 1-3: Pyruvate <=> Acetyl-CoA. Pyruvate + CoA + NAD+ <=> Acetyl-CoA + CO2 + NADH + H+ (R00209, EC 1.2.1.104). Catalysed by dihydrolipoyl dehydrogenase: Emin_1363. Alternatively: 2 Reduced ferredoxin + Acetyl-CoA + CO2 + 2 H+ <=> 2 Oxidized ferredoxin + Pyruvate + CoA (R01196, EC 1.2.7.1, 1.2.7.11). Catalysed by 2-oxoglutarate/2-oxoacid ferredoxin oxidoreductase subunit alpha: Emin_1476; 2-oxoglutarate/2-oxoacid ferredoxin oxidoreductase subunit beta: Emin_1477; pyruvate-ferredoxin/flavodoxin oxidoreductase: Emin_0806. Alternatively: Pyruvate + CoA + Oxidized flavodoxin <=> Acetyl-CoA + CO2 + Reduced flavodoxin (R10866, EC 1.2.8.1). Catalysed by pyruvate-ferredoxin/flavodoxin oxidoreductase: Emin_0806.
Step 4: Enzyme N6-(dihydrolipoyl)lysine <=> Enzyme N6-(lipoyl)lysine. Enzyme N6-(dihydrolipoyl)lysine + NAD+ <=> Enzyme N6-(lipoyl)lysine + NADH + H+ (R07618, EC 1.8.1.4). Catalysed by dihydrolipoyl dehydrogenase: Emin_1363.

## Proline biosynthesis, glutamate => proline (module M00015, complete in this genome)
Step 1: L-Glutamate <=> L-Glutamyl 5-phosphate. ATP + L-Glutamate <=> ADP + L-Glutamyl 5-phosphate (R00239, EC 2.7.2.11). Catalysed by glutamate 5-kinase: Emin_1381.
Step 2: L-Glutamyl 5-phosphate <=> L-Glutamate 5-semialdehyde. L-Glutamate 5-semialdehyde + Orthophosphate + NADP+ <=> L-Glutamyl 5-phosphate + NADPH + H+ (R03313, EC 1.2.1.41). Catalysed by glutamate-5-semialdehyde dehydrogenase: Emin_1382.
Step 3: L-Glutamate 5-semialdehyde <=> (S)-1-Pyrroline-5-carboxylate. L-Glutamate 5-semialdehyde <=> (S)-1-Pyrroline-5-carboxylate + H2O (R03314). Non-enzymatic.
Step 4: (S)-1-Pyrroline-5-carboxylate <=> L-Proline. L-Proline + NADP+ <=> (S)-1-Pyrroline-5-carboxylate + NADPH + H+ (R01251, EC 1.5.1.2). Catalysed by pyrroline-5-carboxylate reductase: Emin_1383.

## Phosphatidylethanolamine (PE) biosynthesis, PA => PS => PE (module M00093, complete in this genome)
Step 1: Phosphatidate <=> CDP-diacylglycerol. CTP + Phosphatidate <=> Diphosphate + CDP-diacylglycerol (R01799, EC 2.7.7.41). Catalysed by phosphatidate cytidylyltransferase: Emin_0691.
Step 2: CDP-diacylglycerol <=> Phosphatidylserine. CDP-diacylglycerol + L-Serine <=> CMP + Phosphatidylserine (R01800, EC 2.7.8.8). Catalysed by CDP-diacylglycerol---serine O-phosphatidyltransferase: Emin_0117.
Step 3: Phosphatidylserine <=> Phosphatidylethanolamine. Phosphatidylserine <=> Phosphatidylethanolamine + CO2 (R02055, EC 4.1.1.65). Catalysed by phosphatidylserine decarboxylase: Emin_0116.

## Glycogen biosynthesis, glucose-1P => glycogen/starch (module M00854, complete in this genome)
Step 1: D-Glucose 1-phosphate <=> UDP-glucose. Reaction R00289. No gene is listed for this step.
Step 2: UDP-glucose <=> Amylose. Reaction R00292. No gene is listed for this step.
Step 3: From the substrate of step 1: D-Glucose 1-phosphate <=> ADP-glucose. ATP + D-Glucose 1-phosphate <=> Diphosphate + ADP-glucose (R00948, EC 2.7.7.27). Catalysed by glucose-1-phosphate adenylyltransferase: Emin_0063.
Step 4: ADP-glucose <=> Amylose. ADP-glucose + Amylose <=> ADP + Amylose (R02421, EC 2.4.1.21). Catalysed by starch synthase: Emin_1221.
Step 5: Amylose <=> Starch (R02110, EC 2.4.1.18). Catalysed by 1,4-alpha-glucan branching enzyme: Emin_0047.

## Cysteine biosynthesis, serine => cysteine (module M00021, complete in this genome)
Step 1: L-Serine <=> O-Acetyl-L-serine. L-Serine + Acetyl-CoA <=> O-Acetyl-L-serine + CoA (R00586, EC 2.3.1.30). Catalysed by serine O-acetyltransferase: Emin_0438.
Step 2: O-Acetyl-L-serine + Hydrogen sulfide <=> L-Cysteine. O-Acetyl-L-serine + Hydrogen sulfide <=> L-Cysteine + Acetate (R00897, EC 2.5.1.47). Catalysed by cysteine synthase: Emin_0024.

## UDP-Gal biosynthesis, Gal => UDP-Gal (module M00554, complete in this genome)
Step 1: alpha-D-Galactose <=> alpha-D-Galactose 1-phosphate. ATP + alpha-D-Galactose <=> ADP + alpha-D-Galactose 1-phosphate (R01092, EC 2.7.1.6). Catalysed by galactokinase: Emin_0609.
Step 2: alpha-D-Galactose 1-phosphate <=> UDP-alpha-D-galactose. UDP-glucose + alpha-D-Galactose 1-phosphate <=> D-Glucose 1-phosphate + UDP-alpha-D-galactose (R00955, EC 2.7.7.12). Catalysed by UDPglucose--hexose-1-phosphate uridylyltransferase: Emin_0607.

## De novo purine biosynthesis, PRPP + glutamine => IMP (module M00048, partly present)
Step 1: 5-Phospho-alpha-D-ribose 1-diphosphate + L-Glutamine <=> 5-Phosphoribosylamine. 5-Phosphoribosylamine + Diphosphate + L-Glutamate <=> L-Glutamine + 5-Phospho-alpha-D-ribose 1-diphosphate + H2O (R01072, EC 2.4.2.14). Catalysed by amidophosphoribosyltransferase: Emin_0518, Emin_1035.
Step 2: 5-Phosphoribosylamine <=> 5'-Phosphoribosylglycinamide. ATP + 5-Phosphoribosylamine + Glycine <=> ADP + Orthophosphate + 5'-Phosphoribosylglycinamide (R04144, EC 6.3.4.13). Catalysed by phosphoribosylamine---glycine ligase: Emin_0519.
Step 3: 5'-Phosphoribosylglycinamide <=> 5'-Phosphoribosyl-N-formylglycinamide. 10-Formyltetrahydrofolate + 5'-Phosphoribosylglycinamide <=> Tetrahydrofolate + 5'-Phosphoribosyl-N-formylglycinamide (R04325, EC 2.1.2.2). Catalysed by phosphoribosylglycinamide formyltransferase 1: Emin_0522.
Step 4: 5'-Phosphoribosyl-N-formylglycinamide <=> 2-(Formamido)-N1-(5'-phosphoribosyl)acetamidine. ATP + 5'-Phosphoribosyl-N-formylglycinamide + L-Glutamine + H2O <=> ADP + Orthophosphate + 2-(Formamido)-N1-(5'-phosphoribosyl)acetamidine + L-Glutamate (R04463, EC 6.3.5.3). Catalysed by phosphoribosylformylglycinamidine synthase subunit PurQ / glutaminase: Emin_0517.
Step 5: 2-(Formamido)-N1-(5'-phosphoribosyl)acetamidine <=> Aminoimidazole ribotide. ATP + 2-(Formamido)-N1-(5'-phosphoribosyl)acetamidine <=> ADP + Orthophosphate + Aminoimidazole ribotide (R04208, EC 6.3.3.1). Catalysed by phosphoribosylformylglycinamidine cyclo-ligase: Emin_0521.
Step 6: Aminoimidazole ribotide <=> 5-Carboxyamino-1-(5-phospho-D-ribosyl)imidazole. Reaction R07404. No gene is listed for this step.
Step 7: 5-Carboxyamino-1-(5-phospho-D-ribosyl)imidazole <=> 1-(5-Phospho-D-ribosyl)-5-amino-4-imidazolecarboxylate (R07405, EC 5.4.99.18). Catalysed by 5-(carboxyamino)imidazole ribonucleotide mutase: Emin_0520.
Step 8: 1-(5-Phospho-D-ribosyl)-5-amino-4-imidazolecarboxylate <=> 1-(5'-Phosphoribosyl)-5-amino-4-(N-succinocarboxamide)-imidazole. ATP + 1-(5-Phospho-D-ribosyl)-5-amino-4-imidazolecarboxylate + L-Aspartate <=> ADP + Orthophosphate + 1-(5'-Phosphoribosyl)-5-amino-4-(N-succinocarboxamide)-imidazole (R04591, EC 6.3.2.6). Catalysed by phosphoribosylaminoimidazole-succinocarboxamide synthase: Emin_0220, Emin_0514.
Step 9: 1-(5'-Phosphoribosyl)-5-amino-4-(N-succinocarboxamide)-imidazole <=> 1-(5'-Phosphoribosyl)-5-amino-4-imidazolecarboxamide. 1-(5'-Phosphoribosyl)-5-amino-4-(N-succinocarboxamide)-imidazole <=> Fumarate + 1-(5'-Phosphoribosyl)-5-amino-4-imidazolecarboxamide (R04559, EC 4.3.2.2). Catalysed by adenylosuccinate lyase: Emin_1360.
